One subsystem of halo_keggmodel_10 (Halo-GEM), a genome-scale metabolic model of an organism that the file does not name: 44 reactions and 26 genes.

reaction | equation | compartment | EC | gene rule | PMID
acetyl-CoA:carbon-dioxide ligase (ADP-forming) | ATP + Acetyl-CoA + HCO3- <=> ADP + Orthophosphate + Malonyl-CoA | system | 6.4.1.2 | g0255 or g0079 or g0078 or g2476 or g3638 | -
Malonyl-CoA:[acyl-carrier-protein] S-malonyltransferase | Malonyl-CoA + Acyl-carrier protein <=> CoA + Malonyl-[acyl-carrier protein] | system | 2.3.1.39, 2.3.1.85, 2.3.1.86, 2.3.1.- | g0322 | -
Acyl-[acyl-carrier-protein]:malonyl-[acyl-carrier-protein] C-acyltransferase (decarboxylating) | Malonyl-[acyl-carrier protein] + Acetyl-[acyl-carrier protein] <=> CO2 + Acyl-carrier protein + Acetoacetyl-[acp] | system | 2.3.1.41, 2.3.1.85, 2.3.1.86, 2.3.1.179 | g2077 or g0319 | -
dodecanoyl-[acyl-carrier-protein]:malonyl-[acyl-carrier-protein] C-acyltransferase (decarboxylating) | Malonyl-[acyl-carrier protein] + Dodecanoyl-[acyl-carrier protein] <=> CO2 + Acyl-carrier protein + 3-Oxotetradecanoyl-[acp] | system | 2.3.1.41, 2.3.1.85, 2.3.1.86, 2.3.1.179 | g2077 or g0319 | -
butyryl-[acyl-carrier protein]:malonyl-[acyl-carrier-protein] C-acyltransferase (decarboxylating) | Malonyl-[acyl-carrier protein] + Butyryl-[acp] <=> CO2 + Acyl-carrier protein + 3-Oxohexanoyl-[acp] | system | 2.3.1.41, 2.3.1.85, 2.3.1.86, 2.3.1.179 | g2077 or g0319 | -
hexanoyl-[acyl-carrier protein]:malonyl-[acyl-carrier-protein] C-acyltransferase (decarboxylating) | Malonyl-[acyl-carrier protein] + Hexanoyl-[acp] <=> CO2 + Acyl-carrier protein + 3-Oxooctanoyl-[acp] | system | 2.3.1.41, 2.3.1.85, 2.3.1.86, 2.3.1.179 | g2077 or g0319 | -
Octanoyl-[acyl-carrier protein]:malonyl-[acyl-carrier-protein] C-acyltransferase (decarboxylating) | Malonyl-[acyl-carrier protein] + Octanoyl-[acp] <=> CO2 + Acyl-carrier protein + 3-Oxodecanoyl-[acp] | system | 2.3.1.41, 2.3.1.85, 2.3.1.86, 2.3.1.179 | g2077 or g0319 | -
Decanoyl-[acyl-carrier protein]:malonyl-[acyl-carrier-protein] C-acyltransferase (decarboxylating) | Malonyl-[acyl-carrier protein] + Decanoyl-[acp] <=> CO2 + Acyl-carrier protein + 3-Oxododecanoyl-[acp] | system | 2.3.1.41, 2.3.1.85, 2.3.1.86, 2.3.1.179 | g2077 or g0319 | -
Tetradecanoyl-[acyl-carrier protein]:malonyl-[acyl-carrier-protein] C-acyltransferase (decarboxylating) | Malonyl-[acyl-carrier protein] + Tetradecanoyl-[acp] <=> CO2 + Acyl-carrier protein + 3-Oxohexadecanoyl-[acp] | system | 2.3.1.41, 2.3.1.85, 2.3.1.86, 2.3.1.179 | g2077 or g0319 | -
(3R)-3-Hydroxypalmitoyl-[acyl-carrier-protein]:NADP+ oxidoreductase | NADP+ + (3R)-3-Hydroxypalmitoyl-[acyl-carrier protein] <=> NADPH + H+ + 3-Oxohexadecanoyl-[acp] | system | 1.1.1.100, 2.3.1.85, 2.3.1.86, 2.3.1.- | g3921 or g0321 or g2736 or g3283 or g2857 or g0091 or g3886 or g2084 or g2512 or g0530 or g1723 | -
(3R)-3-Hydroxydodecanoyl-[acyl-carrier-protein]:NADP+ oxidoreductase | NADP+ + (R)-3-Hydroxydodecanoyl-[acp] <=> NADPH + H+ + 3-Oxododecanoyl-[acp] | system | 1.1.1.100, 2.3.1.85, 2.3.1.86, 2.3.1.- | g3921 or g0321 or g2736 or g3283 or g2857 or g0091 or g3886 or g2084 or g2512 or g0530 or g1723 | -
(3R)-3-Hydroxydecanoyl-[acyl-carrier-protein]:NADP+ oxidoreductase | NADP+ + (3R)-3-Hydroxydecanoyl-[acyl-carrier protein] <=> NADPH + 3-Oxodecanoyl-[acp] | system | 1.1.1.100, 2.3.1.85, 2.3.1.86, 2.3.1.- | g3921 or g0321 or g2736 or g3283 or g2857 or g0091 or g3886 or g2084 or g2512 or g0530 or g1723 | -
(3R)-3-Hydroxyoctanoyl-[acyl-carrier-protein]:NADP+ oxidoreductase | NADP+ + (3R)-3-Hydroxyoctanoyl-[acyl-carrier protein] <=> NADPH + H+ + 3-Oxooctanoyl-[acp] | system | 1.1.1.100, 2.3.1.85, 2.3.1.86, 2.3.1.- | g3921 or g0321 or g2736 or g3283 or g2857 or g0091 or g3886 or g2084 or g2512 or g0530 or g1723 | -
(3R)-3-Hydroxyhexanoyl-[acyl-carrier-protein]:NADP+ oxidoreductase | NADP+ + (R)-3-Hydroxyhexanoyl-[acp] <=> NADPH + H+ + 3-Oxohexanoyl-[acp] | system | 1.1.1.100, 2.3.1.85, 2.3.1.86, 2.3.1.- | g3921 or g0321 or g2736 or g3283 or g2857 or g0091 or g3886 or g2084 or g2512 or g0530 or g1723 | -
(3R)-3-Hydroxytetradecanoyl-[acyl-carrier-protein]:NADP+ oxidoreductase | NADP+ + (3R)-3-Hydroxytetradecanoyl-[acyl-carrier protein] <=> NADPH + H+ + 3-Oxotetradecanoyl-[acp] | system | 1.1.1.100, 2.3.1.85, 2.3.1.86, 2.3.1.- | g3921 or g0321 or g2736 or g3283 or g2857 or g0091 or g3886 or g2084 or g2512 or g0530 or g1723 | -
(3R)-3-Hydroxybutanoyl-[acyl-carrier protein]:NADP+ oxidoreductase | NADP+ + (3R)-3-Hydroxybutanoyl-[acyl-carrier protein] <=> NADPH + H+ + Acetoacetyl-[acp] | system | 1.1.1.100, 2.3.1.85, 2.3.1.86, 2.3.1.- | g3921 or g0321 or g2736 or g3283 or g2857 or g0091 or g3886 or g2084 or g2512 or g0530 or g1723 | -
acetyl-CoA:malonyl-[acyl-carrier protein] C-acetyltransferase (decarboxylating) | Acetyl-CoA + Malonyl-[acyl-carrier protein] <=> CoA + CO2 + Acetoacetyl-[acp] | system | 2.3.1.180 | g1221 or g3259 | -
3oxoacyl-acp synthase (c18:0) | Malonyl-[acyl-carrier protein] + Hexadecanoyl-[acp] => CO2 + Acyl-carrier protein + 3-Oxostearoyl-[acp] | system | 2.3.1.41, 2.3.1.179, 2.3.1.199, 2.3.1.- | g2077 or g0319 | -
3oxoacyl-acp reductase (c18:0) | NADPH + H+ + 3-Oxostearoyl-[acp] <=> NADP+ + (R)-3-Hydroxyoctadecanoyl-[acp] | system | 1.1.1.100, 2.3.1.- | g3921 or g0321 or g2736 or g3283 or g2857 or g0091 or g3886 or g2084 or g2512 or g0530 or g1723 | -
3hydroxyacyl-acp dehydratase (c18:0) | (R)-3-Hydroxyoctadecanoyl-[acp] <=> H2O + (2E)-Octadecenoyl-[acp] | system | 2.3.1.-, 4.2.1.- | g2471 | -
octadecanoyl-[acp]:NAD+ trans-2-oxidoreductase | NADH + H+ + (2E)-Octadecenoyl-[acp] <=> NAD+ + Octadecanoyl-[acyl-carrier protein] | system | 1.3.1.9, 1.3.1.-, 2.3.1.- | g0106 | -
Palmitate:CoA ligase (AMP-forming) | ATP + CoA + Hexadecanoic acid <=> Diphosphate + AMP + Palmitoyl-CoA | system | 6.2.1.3 | g3257 | -
(3R)-3-Hydroxybutanoyl-[acyl-carrier-protein] hydro-lyase | (3R)-3-Hydroxybutanoyl-[acyl-carrier protein] <=> H2O + But-2-enoyl-[acyl-carrier protein] | system | 2.3.1.85, 2.3.1.86, 2.3.1.-, 4.2.1.59 | g2078 or g2471 | -
butyryl-[acp]:NAD+ trans-2-oxidoreductase | NAD+ + Butyryl-[acp] <=> NADH + H+ + But-2-enoyl-[acyl-carrier protein] | system | 1.3.1.9, 2.3.1.- | g0106 or g0855 | -
butyryl-[acp]:NADP+ trans-2-oxidoreductase | NADP+ + Butyryl-[acp] <=> NADPH + H+ + But-2-enoyl-[acyl-carrier protein] | system | 1.3.1.10, 1.3.1.39, 1.3.1.104, 2.3.1.85 | g2512 or g0106 or g1723 | -
(3R)-3-Hydroxybutanoyl-[acyl-carrier-protein] hydro-lyase | (3R)-3-Hydroxydecanoyl-[acyl-carrier protein] <=> H2O + trans-Dec-2-enoyl-[acp] | system | 2.3.1.85, 2.3.1.86, 2.3.1.-, 4.2.1.59 | g2078 or g2471 | -
decanoyl-[acp]:NAD+ trans-2-oxidoreductase | NAD+ + Decanoyl-[acp] <=> NADH + H+ + trans-Dec-2-enoyl-[acp] | system | 1.3.1.9, 2.3.1.- | g0106 or g0855 | -
decanoyl-[acp]:NADP+ trans-2-oxidoreductase | NADP+ + Decanoyl-[acp] <=> NADPH + H+ + trans-Dec-2-enoyl-[acp] | system | 1.3.1.10, 1.3.1.39, 1.3.1.104, 2.3.1.85 | g2512 or g0106 or g1723 | -
decenoyl-[acyl-carrier-protein] Delta2-trans-Delta3-cis-isomerase | trans-Dec-2-enoyl-[acp] <=> cis-Dec-3-enoyl-[acp] | system | 5.3.3.14 | g2078 | -
(3R)-3-Hydroxybutanoyl-[acyl-carrier-protein] hydro-lyase; | (3R)-3-Hydroxyoctanoyl-[acyl-carrier protein] <=> H2O + trans-Oct-2-enoyl-[acp] | system | 2.3.1.85, 2.3.1.86, 2.3.1.-, 4.2.1.59 | g2078 or g2471 | -
octanoyl-[acp]:NAD+ trans-2-oxidoreductase | NAD+ + Octanoyl-[acp] <=> NADH + H+ + trans-Oct-2-enoyl-[acp] | system | 1.3.1.9, 2.3.1.- | g0106 or g0855 | -
octanoyl-[acp]:NADP+ trans-2-oxidoreductase | NADP+ + Octanoyl-[acp] <=> NADPH + H+ + trans-Oct-2-enoyl-[acp] | system | 1.3.1.10, 1.3.1.39, 1.3.1.104, 2.3.1.85 | g2512 or g0106 or g1723 | -
(3R)-3-hydroxypalmitoyl-[acyl-carrier-protein] hydro-lyase | (3R)-3-Hydroxypalmitoyl-[acyl-carrier protein] <=> H2O + trans-Hexadec-2-enoyl-[acp] | system | 2.3.1.85, 2.3.1.86, 2.3.1.-, 4.2.1.59 | g2078 or g2471 | -
hexadecanoyl-[acp]:NAD+ trans-2-oxidoreductase | NAD+ + Hexadecanoyl-[acp] <=> NADH + H+ + trans-Hexadec-2-enoyl-[acp] | system | 1.3.1.9, 2.3.1.- | g0106 or g0855 | -
hexadecanoyl-[acp]:NADP+ trans-2-oxidoreductase | NADP+ + Hexadecanoyl-[acp] <=> NADPH + H+ + trans-Hexadec-2-enoyl-[acp] | system | 1.3.1.10, 1.3.1.39, 1.3.1.104, 2.3.1.85 | g2512 or g0106 or g1723 | -
(3R)-3-Hydroxypalmitoyl-[acyl-carrier-protein] hydro-lyase | (3R)-3-Hydroxytetradecanoyl-[acyl-carrier protein] <=> H2O + trans-Tetradec-2-enoyl-[acp] | system | 2.3.1.85, 2.3.1.86, 2.3.1.-, 4.2.1.59 | g2078 or g2471 | -
tetradecanoyl-[acp]:NAD+ trans-2-oxidoreductase | NAD+ + Tetradecanoyl-[acp] <=> NADH + H+ + trans-Tetradec-2-enoyl-[acp] | system | 1.3.1.9, 2.3.1.- | g0106 or g0855 | -
tetradecanoyl-[acp]:NADP+ trans-2-oxidoreductase | NADP+ + Tetradecanoyl-[acp] <=> NADPH + H+ + trans-Tetradec-2-enoyl-[acp] | system | 1.3.1.10, 1.3.1.39, 1.3.1.104, 2.3.1.85 | g2512 or g0106 or g1723 | -
dodecanoyl-[acp]:NAD+ trans-2-oxidoreductase | NAD+ + Dodecanoyl-[acyl-carrier protein] <=> NADH + H+ + trans-Dodec-2-enoyl-[acp] | system | 1.3.1.9, 2.3.1.- | g0106 or g0855 | -
dodecanoyl-[acp]:NADP+ trans-2-oxidoreductase | NADP+ + Dodecanoyl-[acyl-carrier protein] <=> NADPH + H+ + trans-Dodec-2-enoyl-[acp] | system | 1.3.1.10, 1.3.1.39, 1.3.1.104, 2.3.1.85 | g2512 or g0106 or g1723 | -
(3R)-3-Hydroxybutanoyl-[acyl-carrier-protein] hydro-lyase | (R)-3-Hydroxydodecanoyl-[acp] <=> H2O + trans-Dodec-2-enoyl-[acp] | system | 2.3.1.85, 2.3.1.86, 2.3.1.-, 4.2.1.59 | g2078 or g2471 | -
(3R)-3-Hydroxybutanoyl-[acyl-carrier-protein] hydro-lyase | (R)-3-Hydroxyhexanoyl-[acp] <=> H2O + trans-Hex-2-enoyl-[acp] | system | 2.3.1.85, 2.3.1.86, 2.3.1.-, 4.2.1.59 | g2078 or g2471 | -
hexanoyl-[acp]:NAD+ trans-2-oxidoreductase | NAD+ + Hexanoyl-[acp] <=> NADH + H+ + trans-Hex-2-enoyl-[acp] | system | 1.3.1.9, 2.3.1.- | g0106 or g0855 | -
hexanoyl-[acp]:NADP+ trans-2-oxidoreductase | NADP+ + Hexanoyl-[acp] <=> NADPH + H+ + trans-Hex-2-enoyl-[acp] | system | 1.3.1.10, 1.3.1.39, 1.3.1.104, 2.3.1.85 | g2512 or g0106 or g1723 | -

Subsystem: Fatty acid biosynthesis